Pathway: Biosynthesis of cofactors - Alteromonas pelagimontana (part 2 of 2)
KEGG pathway apel01240
Organism: Alteromonas pelagimontana (Prokaryotes > Bacteria > other Gammaproteobacteria > Alteromonas)
Genes are placed on KEGG's reference pathway by orthology. The organism may not use every step.

Adenine ribonucleotide biosynthesis, IMP => ADP,ATP (module M00049, complete in this genome)
1) IMP => N6-(1,2-Dicarboxyethyl)-AMP. GTP + IMP + L-Aspartate <=> GDP + Orthophosphate + N6-(1,2-Dicarboxyethyl)-AMP (R01135, EC 6.3.4.4). Catalysed by adenylosuccinate synthase: CA267_006710.
2) N6-(1,2-Dicarboxyethyl)-AMP => AMP. N6-(1,2-Dicarboxyethyl)-AMP <=> Fumarate + AMP (R01083, EC 4.3.2.2). Catalysed by adenylosuccinate lyase: purB (CA267_017480).
3) AMP => ADP. ATP + AMP <=> 2 ADP (R00127, EC 2.7.4.3). Catalysed by adenylate kinase: adk (CA267_016160).
4) ADP => ATP. ATP + NDP <=> ADP + Nucleoside triphosphate (R00331, EC 2.7.4.6). Catalysed by nucleoside-diphosphate kinase: ndk.

Lipoic acid biosynthesis, plants and bacteria, octanoyl-ACP => dihydrolipoyl-E2/H (module M00881, complete in this genome)
1) Octanoyl-[acp] => [Lipoyl-carrier protein E2]-N6-octanoyl-L-lysine. Octanoyl-[acp] + Lipoyl-carrier protein E2 <=> [Lipoyl-carrier protein E2]-N6-octanoyl-L-lysine + Acyl-carrier protein (R12427, EC 2.3.1.181). Catalysed by lipoyl(octanoyl) transferase: lipB (CA267_017705).
2) [Lipoyl-carrier protein E2]-N6-octanoyl-L-lysine => Enzyme N6-(dihydrolipoyl)lysine. [Lipoyl-carrier protein E2]-N6-octanoyl-L-lysine + [Fe-S] cluster scaffold protein carrying a [4Fe-4S]2+ cluster + 2 S-Adenosyl-L-methionine + 2 Reduced [2Fe-2S] ferredoxin + 8 H+ <=> Enzyme N6-(dihydrolipoyl)lysine + [Fe-S] cluster scaffold protein + 2 Hydrogen sulfide + 4 Fe2+ + 2 L-Methionine + 2 5'-Deoxyadenosine + 2 Oxidized [2Fe-2S] ferredoxin (R12423, EC 2.8.1.8). Catalysed by lipoyl synthase: lipA (CA267_017700).
3) From the substrate of step 1: Octanoyl-[acp] => [Glycine cleavage system H]-N6-octanoyl-L-lysine. Octanoyl-[acp] + Glycine cleavage system H <=> [Glycine cleavage system H]-N6-octanoyl-L-lysine + Acyl-carrier protein (R12428, EC 2.3.1.181). Catalysed by lipoyl(octanoyl) transferase: lipB.
4) [Glycine cleavage system H]-N6-octanoyl-L-lysine => Dihydrolipoylprotein. [Glycine cleavage system H]-N6-octanoyl-L-lysine + [Fe-S] cluster scaffold protein carrying a [4Fe-4S]2+ cluster + 2 S-Adenosyl-L-methionine + 2 Reduced [2Fe-2S] ferredoxin + 8 H+ <=> Dihydrolipoylprotein + [Fe-S] cluster scaffold protein + 2 Hydrogen sulfide + 4 Fe2+ + 2 L-Methionine + 2 5'-Deoxyadenosine + 2 Oxidized [2Fe-2S] ferredoxin (R12424, EC 2.8.1.8). Catalysed by lipoyl synthase: lipA.

Glutathione biosynthesis, glutamate => glutathione (module M00118, complete in this genome)
1) L-Glutamate => gamma-L-Glutamyl-L-cysteine. ATP + L-Glutamate + L-Cysteine <=> ADP + Orthophosphate + gamma-L-Glutamyl-L-cysteine (R00894, EC 6.3.2.2). Catalysed by glutamate---cysteine ligase: CA267_003530.
2) gamma-L-Glutamyl-L-cysteine => Glutathione. ATP + gamma-L-Glutamyl-L-cysteine + Glycine <=> ADP + Orthophosphate + Glutathione (R00497, EC 6.3.2.3). Catalysed by glutathione synthase: CA267_000375, gshB (CA267_004315).

Pimeloyl-ACP biosynthesis, BioC-BioH pathway, malonyl-ACP => pimeloyl-ACP (module M00572, partly present)
1) Malonyl-[acyl-carrier protein] => Malonyl-[acp] methyl ester. S-Adenosyl-L-methionine + Malonyl-[acyl-carrier protein] <=> S-Adenosyl-L-homocysteine + Malonyl-[acp] methyl ester (R09543, EC 2.1.1.197). Catalysed by malonyl-CoA O-methyltransferase: CA267_002840.
2) Malonyl-[acp] methyl ester => 3-Ketoglutaryl-[acp] methyl ester. Malonyl-[acp] methyl ester + Malonyl-[acyl-carrier protein] <=> 3-Ketoglutaryl-[acp] methyl ester + CO2 + Acyl-carrier protein (R10115, EC 2.3.1.179, 2.3.1.41). Catalysed by 3-oxoacyl-[acyl-carrier-protein] synthase I: CA267_009235, fabB (CA267_016450); 3-oxoacyl-[acyl-carrier-protein] synthase II: fabF (CA267_000865).
3) 3-Ketoglutaryl-[acp] methyl ester => 3-Hydroxyglutaryl-[acp] methyl ester. 3-Ketoglutaryl-[acp] methyl ester + NADPH + H+ <=> 3-Hydroxyglutaryl-[acp] methyl ester + NADP+ (R10116, EC 1.1.1.100). Catalysed by 3-oxoacyl-[acyl-carrier protein] reductase: fabG (CA267_000875), fabG (CA267_009160), CA267_014225.
4) 3-Hydroxyglutaryl-[acp] methyl ester => Enoylglutaryl-[acp] methyl ester. 3-Hydroxyglutaryl-[acp] methyl ester <=> Enoylglutaryl-[acp] methyl ester + H2O (R10117, EC 4.2.1.59). Catalysed by 3-hydroxyacyl-[acyl-carrier-protein] dehydratase: fabZ (CA267_013945).
5) Enoylglutaryl-[acp] methyl ester => Glutaryl-[acp] methyl ester. Reaction R10118. No gene is listed for this step.
6) Glutaryl-[acp] methyl ester => 3-Ketopimeloyl-[acp] methyl ester. Glutaryl-[acp] methyl ester + Malonyl-[acyl-carrier protein] <=> 3-Ketopimeloyl-[acp] methyl ester + CO2 + Acyl-carrier protein (R10119, EC 2.3.1.179, 2.3.1.41). Catalysed by 3-oxoacyl-[acyl-carrier-protein] synthase I: CA267_009235, fabB; 3-oxoacyl-[acyl-carrier-protein] synthase II: fabF.
7) 3-Ketopimeloyl-[acp] methyl ester => 3-Hydroxypimeloyl-[acp] methyl ester. 3-Ketopimeloyl-[acp] methyl ester + NADPH + H+ <=> 3-Hydroxypimeloyl-[acp] methyl ester + NADP+ (R10120, EC 1.1.1.100). Catalysed by 3-oxoacyl-[acyl-carrier protein] reductase: fabG, CA267_014225.
8) 3-Hydroxypimeloyl-[acp] methyl ester => Enoylpimeloyl-[acp] methyl ester. 3-Hydroxypimeloyl-[acp] methyl ester <=> Enoylpimeloyl-[acp] methyl ester + H2O (R10121, EC 4.2.1.59). Catalysed by 3-hydroxyacyl-[acyl-carrier-protein] dehydratase: fabZ.
9) Enoylpimeloyl-[acp] methyl ester => Pimeloyl-[acyl-carrier protein] methyl ester. Reaction R10122. No gene is listed for this step.
10) Pimeloyl-[acyl-carrier protein] methyl ester => Pimeloyl-[acyl-carrier protein]. Pimeloyl-[acyl-carrier protein] methyl ester + H2O <=> Pimeloyl-[acyl-carrier protein] + Methanol (R09725, EC 3.1.1.85). Catalysed by pimeloyl-[acyl-carrier protein] methyl ester esterase: bioH (CA267_008670).

Thiamine biosynthesis, prokaryotes, AIR (+ DXP/tyrosine) => TMP/TPP (module M00127, partly present)
1) Sulfur-carrier protein => Adenylyl-[sulfur-carrier protein]. Sulfur-carrier protein + ATP <=> Adenylyl-[sulfur-carrier protein] + Diphosphate (R07459, EC 2.7.7.73). Catalysed by sulfur carrier protein ThiS adenylyltransferase: CA267_010245.
2) Adenylyl-[sulfur-carrier protein] => Thiocarboxy-[sulfur-carrier protein]. Reaction R07461. No gene is listed for this step.
3) New starting compound: L-Tyrosine => Iminoglycine. L-Tyrosine + S-Adenosyl-L-methionine + Reduced acceptor <=> Iminoglycine + 4-Cresol + 5'-Deoxyadenosine + L-Methionine + Acceptor (R10246, EC 4.1.99.19). Catalysed by 2-iminoacetate synthase: thiH (CA267_010230).
4) 1-Deoxy-D-xylulose 5-phosphate + Iminoglycine + Thiocarboxy-[sulfur-carrier protein] => 2-[(2R,5Z)-2-Carboxy-4-methylthiazol-5(2H)-ylidene]ethyl phosphate. 1-Deoxy-D-xylulose 5-phosphate + Iminoglycine + Thiocarboxy-[sulfur-carrier protein] <=> 2-[(2R,5Z)-2-Carboxy-4-methylthiazol-5(2H)-ylidene]ethyl phosphate + Sulfur-carrier protein + 2 H2O (R10247, EC 2.8.1.10). Catalysed by thiazole synthase: CA267_010235.
5) 2-[(2R,5Z)-2-Carboxy-4-methylthiazol-5(2H)-ylidene]ethyl phosphate => 2-(2-Carboxy-4-methylthiazol-5-yl)ethyl phosphate. Reaction R09977. No gene is listed for this step.
6) New starting compound: Aminoimidazole ribotide => 4-Amino-2-methyl-5-(phosphooxymethyl)pyrimidine. Aminoimidazole ribotide + S-Adenosyl-L-methionine <=> 4-Amino-2-methyl-5-(phosphooxymethyl)pyrimidine + 5'-Deoxyadenosine + L-Methionine + Formate + CO (R03472, EC 4.1.99.17). Catalysed by phosphomethylpyrimidine synthase: thiC (CA267_010255).
7) 4-Amino-2-methyl-5-(phosphooxymethyl)pyrimidine => 4-Amino-5-hydroxymethyl-2-methylpyrimidine diphosphate. ATP + 4-Amino-2-methyl-5-(phosphooxymethyl)pyrimidine <=> ADP + 4-Amino-5-hydroxymethyl-2-methylpyrimidine diphosphate (R04509, EC 2.7.4.7). Catalysed by hydroxymethylpyrimidine kinase / phosphomethylpyrimidine kinase / thiamine-phosphate diphosphorylase: thiE (CA267_010250).
8) 4-Amino-5-hydroxymethyl-2-methylpyrimidine diphosphate + 2-(2-Carboxy-4-methylthiazol-5-yl)ethyl phosphate => Thiamin monophosphate. 4-Amino-5-hydroxymethyl-2-methylpyrimidine diphosphate + 2-(2-Carboxy-4-methylthiazol-5-yl)ethyl phosphate <=> Thiamin monophosphate + Diphosphate + CO2 (R10712, EC 2.5.1.3). Catalysed by hydroxymethylpyrimidine kinase / phosphomethylpyrimidine kinase / thiamine-phosphate diphosphorylase: thiE.
9) Thiamin monophosphate => Thiamin diphosphate. ATP + Thiamin monophosphate <=> ADP + Thiamin diphosphate (R00617, EC 2.7.4.16). Catalysed by thiamine-monophosphate kinase: thiL (CA267_015830).

De novo pyrimidine biosynthesis, glutamine (+ PRPP) => UMP (module M00051, partly present)
1) L-Glutamine => Carbamoyl phosphate. 2 ATP + L-Glutamine + HCO3- + H2O <=> 2 ADP + Orthophosphate + L-Glutamate + Carbamoyl phosphate (R00575, EC 6.3.5.5). Catalysed by carbamoyl-phosphate synthase large subunit: carB (CA267_002375); carbamoyl-phosphate synthase small subunit: carA (CA267_002380).
2) Carbamoyl phosphate => N-Carbamoyl-L-aspartate. Carbamoyl phosphate + L-Aspartate <=> Orthophosphate + N-Carbamoyl-L-aspartate (R01397, EC 2.1.3.2). Catalysed by aspartate carbamoyltransferase catalytic subunit: CA267_007185, CA267_018770.
3) N-Carbamoyl-L-aspartate => (S)-Dihydroorotate. (S)-Dihydroorotate + H2O <=> N-Carbamoyl-L-aspartate (R01993, EC 3.5.2.3). Catalysed by dihydroorotase: pyrC (CA267_011765).
4) (S)-Dihydroorotate => Orotate. (S)-Dihydroorotate + Quinone <=> Orotate + Hydroquinone (R01868, EC 1.3.5.2). Catalysed by dihydroorotate dehydrogenase: pyrD (CA267_018580).
5) Orotate + 5-Phospho-alpha-D-ribose 1-diphosphate => Orotidine 5'-phosphate. Orotidine 5'-phosphate + Diphosphate <=> Orotate + 5-Phospho-alpha-D-ribose 1-diphosphate (R01870, EC 2.4.2.10). Catalysed by orotate phosphoribosyltransferase: pyrE (CA267_009015).
6) Orotidine 5'-phosphate => UMP. Orotidine 5'-phosphate <=> UMP + CO2 (R00965, EC 4.1.1.23). Catalysed by orotidine-5'-phosphate decarboxylase: pyrF (CA267_000310).

Pantothenate biosynthesis, valine/L-aspartate => pantothenate (module M00119, partly present)
1) L-Valine <=> 3-Methyl-2-oxobutanoic acid. L-Valine + 2-Oxoglutarate <=> 3-Methyl-2-oxobutanoic acid + L-Glutamate (R01214, EC 2.6.1.42). Catalysed by branched-chain amino acid aminotransferase: CA267_007790, CA267_008880.
2) 3-Methyl-2-oxobutanoic acid => 2-Dehydropantoate. 5,10-Methylenetetrahydrofolate + 3-Methyl-2-oxobutanoic acid + H2O <=> Tetrahydrofolate + 2-Dehydropantoate (R01226, EC 2.1.2.11). Catalysed by 3-methyl-2-oxobutanoate hydroxymethyltransferase: panB (CA267_011925).
3) 2-Dehydropantoate => (R)-Pantoate. (R)-Pantoate + NADP+ <=> 2-Dehydropantoate + NADPH + H+ (R02472, EC 1.1.1.169). Catalysed by 2-dehydropantoate 2-reductase: CA267_003550.
4) New starting compound: L-Aspartate => beta-Alanine. Reaction R00489. No gene is listed for this step.
5) (R)-Pantoate + beta-Alanine => Pantothenate. ATP + (R)-Pantoate + beta-Alanine <=> AMP + Diphosphate + Pantothenate (R02473, EC 6.3.2.1). Catalysed by pantoate--beta-alanine ligase: CA267_011920.

C1-unit interconversion, prokaryotes (module M00140, partly present)
1) Tetrahydrofolate => 5,10-Methylenetetrahydrofolate. 5,10-Methylenetetrahydrofolate + Glycine + H2O <=> Tetrahydrofolate + L-Serine (R00945, EC 2.1.2.1). Catalysed by glycine hydroxymethyltransferase: CA267_015795.
2) 5,10-Methylenetetrahydrofolate <=> 5,10-Methenyltetrahydrofolate. 5,10-Methylenetetrahydrofolate + NADP+ <=> 5,10-Methenyltetrahydrofolate + NADPH (R01220, EC 1.5.1.5). Catalysed by methylenetetrahydrofolate dehydrogenase (NADP+) / methenyltetrahydrofolate cyclohydrolase: folD (CA267_015505).
3) 5,10-Methenyltetrahydrofolate <=> 10-Formyltetrahydrofolate. 5,10-Methenyltetrahydrofolate + H2O <=> 10-Formyltetrahydrofolate + H+ (R01655, EC 3.5.4.9). Catalysed by methylenetetrahydrofolate dehydrogenase (NADP+) / methenyltetrahydrofolate cyclohydrolase: folD.
4) 10-Formyltetrahydrofolate => Tetrahydrofolate. Reaction R00943. No gene is listed for this step.

Further reactions
  Demethylmenaquinol => Menaquinol. Demethylmenaquinol + S-Adenosyl-L-methionine <=> Menaquinol + S-Adenosyl-L-homocysteine (R09736, EC 2.1.1.163). Catalysed by demethylmenaquinone methyltransferase / 2-methoxy-6-polyprenyl-1,4-benzoquinol methylase: ubiE.
  Cob(II)yrinate a,c diamide => Adenosyl cobyrinate a,c diamide. 2 ATP + 2 Cob(II)yrinate a,c diamide + [Reduced NADPH---hemoprotein reductase] <=> 2 Triphosphate + 2 Adenosyl cobyrinate a,c diamide + [Oxidized NADPH---hemoprotein reductase] (R12184, EC 2.5.1.17). Catalysed by cob(I)alamin adenosyltransferase: CA267_001215.
  Adenosyl cobyrinate hexaamide => Adenosyl cobinamide. ATP + Adenosyl cobyrinate hexaamide + (R)-1-Aminopropan-2-ol <=> ADP + Orthophosphate + Adenosyl cobinamide (R07302, EC 6.3.1.10). Catalysed by adenosylcobinamide-phosphate synthase: CA267_004585.
  Adenosyl cobyrinate hexaamide => Adenosyl cobinamide phosphate. Adenosyl cobyrinate hexaamide + D-1-Aminopropan-2-ol O-phosphate + ATP <=> Adenosyl cobinamide phosphate + ADP + Orthophosphate (R06529, EC 6.3.1.10). Catalysed by adenosylcobinamide-phosphate synthase: CA267_004585.
  Coproporphyrin III => Fe-coproporphyrin III. Fe-coproporphyrin III + 2 H+ <=> Coproporphyrin III + Fe2+ (R11329, EC 4.99.1.9). Catalysed by protoporphyrin/coproporphyrin ferrochelatase: CA267_011675.
  L-Tryptophan => L-Formylkynurenine. L-Tryptophan + Oxygen <=> L-Formylkynurenine (R00678, EC 1.13.11.11). Catalysed by tryptophan 2,3-dioxygenase: CA267_014680.
  D-Glucose 1-phosphate => UDP-glucose. UTP + D-Glucose 1-phosphate <=> Diphosphate + UDP-glucose (R00289, EC 2.7.7.9). Catalysed by UTP--glucose-1-phosphate uridylyltransferase: galU (CA267_013795).
  UDP-glucose => UDP-glucuronate. UDP-glucose + H2O + 2 NAD+ <=> UDP-glucuronate + 2 NADH + 2 H+ (R00286, EC 1.1.1.22). Catalysed by UDPglucose 6-dehydrogenase: CA267_013790.
  beta-D-Glucuronoside => D-Glucuronate. H2O + beta-D-Glucuronoside <=> D-Glucuronate + Alcohol (R01478, EC 3.2.1.31). Catalysed by beta-glucuronidase: CA267_004915.
  Thiamin monophosphate => Thiamine. Thiamin monophosphate + H2O <=> Thiamine + Orthophosphate (R02135, EC 3.1.3.1). Catalysed by alkaline phosphatase: CA267_013450, CA267_015190.
  8-Amino-7-(carboxyamino)nonanoate => Dethiobiotin. 8-Amino-7-(carboxyamino)nonanoate + ATP <=> Dethiobiotin + ADP + Orthophosphate (R12934, EC 6.3.3.3). Catalysed by dethiobiotin synthetase: bioD.
  Chorismate => 4-Amino-4-deoxychorismate. Chorismate + L-Glutamine <=> 4-Amino-4-deoxychorismate + L-Glutamate (R01716, EC 2.6.1.85). Catalysed by para-aminobenzoate synthetase component II: CA267_007140; para-aminobenzoate synthetase component I: pabB (CA267_018400).
  4-Amino-4-deoxychorismate => 4-Aminobenzoate. 4-Amino-4-deoxychorismate <=> 4-Aminobenzoate + Pyruvate (R05553, EC 4.1.3.38). Catalysed by 4-amino-4-deoxychorismate lyase: pabC (CA267_000855).
  Phylloquinone => Phylloquinol. Phylloquinone + NADH + H+ <=> Phylloquinol + NAD+ (R03816, EC 1.6.5.2). Catalysed by NAD(P)H dehydrogenase (quinone): wrbA (CA267_000475), wrbA (CA267_008530).
  Heme => Heme O. Heme + H2O + trans,trans-Farnesyl diphosphate <=> Heme O + Diphosphate (R07411, EC 2.5.1.141). Catalysed by heme o synthase: CA267_008715, CA267_013165.
  Heme O => Heme A. Heme O + H2O + 2 Acceptor <=> Heme A + 2 Reduced acceptor (R07412, EC 1.17.99.9). Catalysed by heme a synthase: CA267_008720.
  GTP => 7,8-Dihydroneopterin 3'-triphosphate. GTP + H2O <=> 7,8-Dihydroneopterin 3'-triphosphate + Formate (R00424, EC 3.5.4.16). Catalysed by GTP cyclohydrolase IA: folE.
  4-Methyl-5-(2-phosphooxyethyl)thiazole + 4-Amino-5-hydroxymethyl-2-methylpyrimidine diphosphate => Thiamin monophosphate. 4-Amino-5-hydroxymethyl-2-methylpyrimidine diphosphate + 4-Methyl-5-(2-phosphooxyethyl)thiazole <=> Diphosphate + Thiamin monophosphate (R03223, EC 2.5.1.3). Catalysed by hydroxymethylpyrimidine kinase / phosphomethylpyrimidine kinase / thiamine-phosphate diphosphorylase: thiE.
  Menaquinone => Menaquinol. Menaquinone + H+ + NADH <=> Menaquinol + NAD+ (R02964, EC 1.6.5.2). Catalysed by NAD(P)H dehydrogenase (quinone): wrbA.
  NAD+ => NADP+. ATP + NAD+ <=> ADP + NADP+ (R00104, EC 2.7.1.23). Catalysed by NAD+ kinase: nadK (CA267_002430).
  Dihydrofolate <=> Folate. Dihydrofolate + NAD+ <=> Folate + NADH + H+ (R02235, EC 1.5.1.3). Catalysed by dihydrofolate reductase: folA.
  Folate => Tetrahydrofolate. Tetrahydrofolate + 2 NAD+ <=> Folate + 2 NADH + 2 H+ (R00937, EC 1.5.1.3). Catalysed by dihydrofolate reductase: folA.
  Tetrahydrofolate <=> THF-L-glutamate. ATP + Tetrahydrofolate + L-Glutamate <=> ADP + Orthophosphate + THF-L-glutamate (R00942, EC 6.3.2.17). Catalysed by dihydrofolate synthase / folylpolyglutamate synthase: folC.
  Folate => Tetrahydrofolate. Tetrahydrofolate + 2 NADP+ <=> Folate + 2 NADPH + 2 H+ (R00940, EC 1.5.1.3). Catalysed by dihydrofolate reductase: folA.
  Dihydrofolate <=> Folate. Dihydrofolate + NADP+ <=> Folate + NADPH + H+ (R02236, EC 1.5.1.3). Catalysed by dihydrofolate reductase: folA.
  UDP-glucuronate <=> UDP-D-galacturonate (R01385, EC 5.1.3.6). Catalysed by UDP-glucuronate 4-epimerase: CA267_015165.
  4-Amino-5-hydroxymethyl-2-methylpyrimidine => 4-Amino-2-methyl-5-(phosphooxymethyl)pyrimidine. ATP + 4-Amino-5-hydroxymethyl-2-methylpyrimidine <=> ADP + 4-Amino-2-methyl-5-(phosphooxymethyl)pyrimidine (R03471, EC 2.7.1.49). Catalysed by hydroxymethylpyrimidine kinase / phosphomethylpyrimidine kinase / thiamine-phosphate diphosphorylase: thiE.
  Enzyme N6-(dihydrolipoyl)lysine <=> Enzyme N6-(lipoyl)lysine. Enzyme N6-(dihydrolipoyl)lysine + NAD+ <=> Enzyme N6-(lipoyl)lysine + NADH + H+ (R07618, EC 1.8.1.4). Catalysed by dihydrolipoyl dehydrogenase: lpdA (CA267_004000).
  L-Methionine => S-Adenosyl-L-methionine. Orthophosphate + Diphosphate + S-Adenosyl-L-methionine <=> ATP + L-Methionine + H2O (R00177, EC 2.5.1.6). Catalysed by S-adenosylmethionine synthetase: CA267_005235.
  Cob(I)alamin => Cobamide coenzyme. ATP + Cob(I)alamin <=> Triphosphate + Cobamide coenzyme (R01492, EC 2.5.1.17). Catalysed by cob(I)alamin adenosyltransferase: CA267_001215.
  Biopterin => Tetrahydrobiopterin. Tetrahydrobiopterin + 2 NADP+ <=> Biopterin + 2 NADPH + 2 H+ (R01812, EC 1.5.1.33). Catalysed by pteridine reductase: CA267_001310.
  3-(4-Hydroxyphenyl)pyruvate => Homogentisate. 3-(4-Hydroxyphenyl)pyruvate + Oxygen <=> Homogentisate + CO2 (R02521, EC 1.13.11.27). Catalysed by 4-hydroxyphenylpyruvate dioxygenase: hppD (CA267_014640).
  L-Cysteine => [Enzyme]-S-sulfanylcysteine. [Enzyme]-cysteine + L-Cysteine <=> [Enzyme]-S-sulfanylcysteine + L-Alanine (R07460, EC 2.8.1.7). Catalysed by cysteine desulfurase: CA267_015340.
  Biopterin => 7,8-Dihydrobiopterin. 7,8-Dihydrobiopterin + NADP+ <=> Biopterin + NADPH + H+ (R12644, EC 1.5.1.33). Catalysed by pteridine reductase: CA267_001310.
  7,8-Dihydrobiopterin => Tetrahydrobiopterin. Tetrahydrobiopterin + NADP+ <=> 7,8-Dihydrobiopterin + NADPH + H+ (R11765, EC 1.5.1.3, 1.5.1.33). Catalysed by dihydrofolate reductase: folA; pteridine reductase: CA267_001310.
  THF-polyglutamate <=> THF-polyglutamate. ATP + THF-polyglutamate(n) + L-Glutamate <=> ADP + Orthophosphate + THF-polyglutamate(n+1) (R04241, EC 6.3.2.17). Catalysed by dihydrofolate synthase / folylpolyglutamate synthase: folC.

Modules complete in this genome
  Riboflavin biosynthesis, plants and bacteria, GTP => riboflavin/FMN/FAD (M00125)
  Tetrahydrofolate biosynthesis, GTP => THF (M00126)
  Adenine ribonucleotide biosynthesis, IMP => ADP,ATP (M00049)
  Pyrimidine ribonucleotide biosynthesis, UMP => UDP/UTP,CDP/CTP (M00052)
  NAD biosynthesis, aspartate => quinolinate => NAD (M00115)
  Ubiquinone biosynthesis, prokaryotes, chorismate (+ polyprenyl-PP) => ubiquinol (M00117)
  Glutathione biosynthesis, glutamate => glutathione (M00118)
  Coenzyme A biosynthesis, pantothenate => CoA (M00120)
  Heme biosynthesis, plants and bacteria, glutamate => heme (M00121)
  Biotin biosynthesis, pimeloyl-ACP/CoA => biotin (M00123)
  Pyridoxal phosphate biosynthesis, erythrose-4P => pyridoxal-P (M00124)
  Siroheme biosynthesis, glutamyl-tRNA => siroheme (M00846)
  Lipoic acid biosynthesis, plants and bacteria, octanoyl-ACP => dihydrolipoyl-E2/H (M00881)
  Molybdenum cofactor biosynthesis, GTP => molybdenum cofactor (M00880)
